Pentose Phosphate Pathway in an organism or community that the file does not name
Subsystem of 133 (SBRG/bigg_models), a genome-scale metabolic model of an organism or community that the file does not name. It holds 12 reactions and 12 genes.

reaction | equation | compartment | EC | gene rule | PMID
G6PDH2r: Glucose 6-phosphate dehydrogenase | NADP+ + D-Glucose 6-phosphate ⇌ H+ + 6-phospho-D-glucono-1,5-lactone + NADPH | cytosol | 1.1.1.363, 1.1.1.49 | ECH74115_2587 | -
PGL: 6-phosphogluconolactonase | H2O + 6-phospho-D-glucono-1,5-lactone → 6-Phospho-D-gluconate + H+ | cytosol | 3.1.1.31 | ECH74115_0870 | -
EDD: 6-phosphogluconate dehydratase | 6-Phospho-D-gluconate → H2O + 2-Dehydro-3-deoxy-D-gluconate 6-phosphate | cytosol | 4.2.1.12 | ECH74115_2586 | -
EDA: 2-dehydro-3-deoxy-phosphogluconate aldolase | 2-Dehydro-3-deoxy-D-gluconate 6-phosphate → Glyceraldehyde 3-phosphate + Pyruvate | cytosol | 4.1.2.14, 4.1.2.55 | ECH74115_2585 | -
TALA: Transaldolase | Glyceraldehyde 3-phosphate + Sedoheptulose 7-phosphate ⇌ D-Erythrose 4-phosphate + D-Fructose 6-phosphate | cytosol | 2.2.1.2 | ECH74115_3685 or ECH74115_0009 | -
FBA3: Sedoheptulose 1,7-bisphosphate D-glyceraldehyde-3-phosphate-lyase | Sedoheptulose 1,7-bisphosphate ⇌ D-Erythrose 4-phosphate + Dihydroxyacetone phosphate | cytosol | 4.1.2, 4.1.2.13 | ECH74115_4222 | -
TKT2: Transketolase | D-Erythrose 4-phosphate + D-Xylulose 5-phosphate ⇌ Glyceraldehyde 3-phosphate + D-Fructose 6-phosphate | cytosol | 2.2.1.1 | ECH74115_3686 or ECH74115_3686 | -
TKT1: Transketolase | alpha-D-Ribose 5-phosphate + D-Xylulose 5-phosphate ⇌ Glyceraldehyde 3-phosphate + Sedoheptulose 7-phosphate | cytosol | 2.2.1.1 | ECH74115_3686 or ECH74115_3686 | -
PFK_3: Phosphofructokinase (s7p) | Sedoheptulose 7-phosphate + ATP → ADP + Sedoheptulose 1,7-bisphosphate + H+ | cytosol | 2.7.1, 2.7.1.11 | ECH74115_5370 | -
GND: Phosphogluconate dehydrogenase | 6-Phospho-D-gluconate + NADP+ → NADPH + D-Ribulose 5-phosphate + CO2 | cytosol | 1.1.1.351, 1.1.1.44 | ECH74115_2962 | -
RPE: Ribulose 5-phosphate 3-epimerase | D-Ribulose 5-phosphate ⇌ D-Xylulose 5-phosphate | cytosol | 5.1.3.1 | ECH74115_4690 | -
RPI: Ribose-5-phosphate isomerase | alpha-D-Ribose 5-phosphate ⇌ D-Ribulose 5-phosphate | cytosol | 5.3.1.6 | ECH74115_4210 | -

Genes: ECH74115_2585, ECH74115_2586, ECH74115_4222, ECH74115_2587, ECH74115_2962, ECH74115_5370, ECH74115_0870, ECH74115_4690, ECH74115_4210, ECH74115_3685, ECH74115_0009, ECH74115_3686